Lipopolysaccharide Biosynthesis / Recycling in an organism or community that the file does not name
Subsystem of yeast (arianccbasile/FBA_OLISSIPO_Winter_School), a genome-scale metabolic model of an organism or community that the file does not name. It holds 43 reactions and 2 genes.
The model file names no subsystems; reactions are grouped by the subsystem or pathway that their identifiers have in BiGG, VMH, KEGG or MetaCyc, so a group may be only a fragment of its pathway.

- D-Arabinose 5-phosphate + H2O + Phosphoenolpyruvate → 3-Deoxy-D-manno-octulosonate 8-phosphate + Phosphate in the cytosol. 3-deoxy -D-manno-octulosonic -acid 8-phosphate synthase (EC 2.5.1.55), no gene assigned.
- H2O + 3-Deoxy-D-manno-octulosonate 8-phosphate → 3-Deoxy-D-manno-2-octulosonate + Phosphate in the cytosol. 3-deoxy-manno-octulosonate-8-phosphatase (EC 3.1.3.45), no gene assigned.
- Acetyl-CoA + Rhamanosyl-N-acetylglucosamyl-undecaprenyl diphosphate → O-acetyl-rhamanosyl-N-acetylglucosamyl-undecaprenyl diphosphate + CoA in the cytosol. Rhamanosyl-N-acetylglucosamyl-undecaprenyl diphosphate O-acetyltransferase (LPS O16 antigen biosynthesis), no gene assigned.
- O-acetyl-rhamanosyl-N-acetylglucosamyl-undecaprenyl diphosphate + UDPglucose → Glucosyl-O-acetyl-rhamanosyl-N-acetylglucosamyl-undecaprenyl diphosphate + H+ + UDP in the cytosol. Glucosyltransferase I (LPS O16 antigen biosynthesis), no gene assigned.
- Glucosyl-O-acetyl-rhamanosyl-N-acetylglucosamyl-undecaprenyl diphosphate + UDP-D-galacto-1,4-furanose → Galactofuranosyl-glucosyl-O-acetyl-rhamanosyl-N-acetylglucosamyl-undecaprenyl diphosphate + H+ + UDP in the cytosol. Galactofuranosyltransferase (LPS O16 antigen biosynthesis), no gene assigned.
- Galactofuranosyl-glucosyl-O-acetyl-rhamanosyl-N-acetylglucosamyl-undecaprenyl diphosphate + UDPglucose → H+ + O16 antigen undecaprenyl diphosphate + UDP in the cytosol. Glucosyltransferase II (LPS O16 antigen biosynthesis), no gene assigned.
- O16 antigen undecaprenyl diphosphate [cytosol] → O16 antigen undecaprenyl diphosphate [periplasm]. O16 antigen (flippase, cytoplasm to periplasm), no gene assigned.
- 2 O16 antigen undecaprenyl diphosphate → H+ + (O16 antigen)x2 undecaprenyl diphosphate + Undecaprenyl diphosphate in the periplasm. O16 antigen polymerase (periplasm), no gene assigned.
- (O16 antigen)x2 undecaprenyl diphosphate + O16 antigen undecaprenyl diphosphate → H+ + (O16 antigen)x3 undecaprenyl diphosphate + Undecaprenyl diphosphate in the periplasm. O16 antigen polymerase (periplasm), no gene assigned.
- (O16 antigen)x3 undecaprenyl diphosphate + O16 antigen undecaprenyl diphosphate → H+ + (O16 antigen)x4 undecaprenyl diphosphate + Undecaprenyl diphosphate in the periplasm. O16 antigen polymerase (periplasm), no gene assigned.
- Core oligosaccharide lipid A + (O16 antigen)x4 undecaprenyl diphosphate → H+ + (O16 antigen)x4 core oligosaccharide lipid A + Undecaprenyl diphosphate in the periplasm. O16 anitgen (x4) ligase (periplasm), no gene assigned.
- (O16 antigen)x4 core oligosaccharide lipid A [periplasm] → (O16 antigen)x4 core oligosaccharide lipid A [extracellular space]. O16 antigen (x4) core oligosaccharide lipid A transport (periplasm to extracellular), no gene assigned.
- Sedoheptulose 7-phosphate → D-Glycero-D-manno-heptose 7-phosphate in the cytosol. Sedoheptulose 7-phosphate isomerase (EC 5.3.1.28), no gene assigned.
- ATP + D-Glycero-D-manno-heptose 7-phosphate → ADP + D-Glycero-D-manno-heptose 1,7-bisphosphate + H+ in the cytosol. D-glycero-D-manno-heptose 7-phosphate kinase, encoded by sp_P23060_MAK32_YEAST.
- D-Glycero-D-manno-heptose 1,7-bisphosphate + H2O → D-Glycero-D-manno-heptose 1-phosphate + Phosphate in the cytosol. D-glycero-D-manno-heptose 1,7-bisphosphate phosphatase, no gene assigned.
- ATP + D-Glycero-D-manno-heptose 1-phosphate + H+ → ADP-D-glycero-D-manno-heptose + Diphosphate in the cytosol. D-glycero-D-manno-hepose 1-phosphate adenyltransferase (EC 2.7.7.70), encoded by sp_P23060_MAK32_YEAST.
- ADP-D-glycero-D-manno-heptose → ADP-L-glycero-D-manno-heptose in the cytosol. ADP-D-glycero-D-manno-heptose epimerase (EC 5.1.3.20), no gene assigned.
- ADP-L-glycero-D-manno-heptose + KDO(2)-lipid (A) → ADP + H+ + Heptosyl-kdo2-lipidA in the cytosol. Heptosyltransferase I (LPS core synthesis) (EC 2.4), no gene assigned.
- ADP-L-glycero-D-manno-heptose + Heptosyl-kdo2-lipidA → ADP + H+ + Heptosyl-heptosyl-kdo2-lipidA in the cytosol. Heptosyltransferase II (LPS core synthesis) (EC 2), no gene assigned.
- ATP + Heptosyl-heptosyl-kdo2-lipidA → ADP + H+ + Phospho-heptosyl-heptosyl-kdo2-lipidA in the cytosol. LPS heptose kinase I (LPS core synthesis), no gene assigned.
- ADP-L-glycero-D-manno-heptose + Phospho-heptosyl-heptosyl-kdo2-lipidA → ADP + H+ + Heptosyl-phospho-heptosyl-heptosyl-kdo2-lipidA in the cytosol. Heptosyltransferase III (LPS core synthesis), no gene assigned.
- ATP + Heptosyl-phospho-heptosyl-heptosyl-kdo2-lipidA → ADP + H+ + Phospho-heptosyl-phospho-heptosyl-heptosyl-kdo2-lipidA in the cytosol. LPS heptose kinase II (LPS core synthesis), no gene assigned.
- CMP-3-deoxy-D-manno-octulosonate + Phospho-heptosyl-phospho-heptosyl-heptosyl-kdo2-lipidA → CMP + H+ + Kdo-phospho-heptosyl-phospho-heptosyl-heptosyl-kdo2-lipidA in the cytosol. 3-deoxy-D-manno-octulosonic acid transferase III (LPS core biosynthesis), no gene assigned.
- DTDP-L-rhamnose + Kdo-phospho-heptosyl-phospho-heptosyl-heptosyl-kdo2-lipidA → DTDP + H+ + Inner core oligosaccharide lipid A (E coli) in the cytosol. Rhamnosyltransferase I (LPS core biosynthesis), no gene assigned.
- Inner core oligosaccharide lipid A (E coli) + UDPglucose → Glucosyl-inner core oligosaccharide lipid A + H+ + UDP in the cytosol. Glucosyltransferase I (LPS core synthesis), no gene assigned.
- Glucosyl-inner core oligosaccharide lipid A + UDPglucose → Galactosyl-glucosyl-inner core oligosaccharide lipid A + H+ + UDP in the cytosol. Galactosyltransferase I (LPS core synthesis), no gene assigned.
- Galactosyl-glucosyl-inner core oligosaccharide lipid A + UDPglucose → Glucosyl-galactosyl-glucosyl-inner core oligosaccharide lipid A + H+ + UDP in the cytosol. Glucosyltransferase II (LPS core synthesis), no gene assigned.
- Glucosyl-galactosyl-glucosyl-inner core oligosaccharide lipid A + UDPglucose → Glucosyl-glucosyl-galactosyl-glucosyl-inner core oligosaccharide lipid A + H+ + UDP in the cytosol. Glucosyltransferase III (LPS core synthesis), no gene assigned.
- ADP-L-glycero-D-manno-heptose + Glucosyl-glucosyl-galactosyl-glucosyl-inner core oligosaccharide lipid A → ADP + Core oligosaccharide lipid A + H+ in the cytosol. Heptosyltransferase IV (LPS core synthesis) (EC 2.4.1.56), no gene assigned.
- ATP [cytosol] + Core oligosaccharide lipid A [cytosol] + H2O [cytosol] → ADP [cytosol] + H+ [cytosol] + Phosphate [cytosol] + Core oligosaccharide lipid A [periplasm]. Core oligosaccharide lipid A transport via ABC system (periplasm), encoded by sp_P33311_MDL2_YEAST.
- (R)-3-Hydroxytetradecanoyl-[acyl-carrier protein] + UDP-N-acetyl-D-glucosamine ⇌ Acyl carrier protein + UDP-3-O-(3-hydroxytetradecanoyl)-N-acetylglucosamine in the cytosol. UDP-N-acetylglucosamine acyltransferase (EC 2.3.1.129), no gene assigned.
- H2O + UDP-3-O-(3-hydroxytetradecanoyl)-N-acetylglucosamine → Acetate + UDP-3-O-(3-hydroxytetradecanoyl)-D-glucosamine in the cytosol. UDP-3-O-acetylglucosamine deacetylase (EC 3.5.1.108), no gene assigned.
- (R)-3-Hydroxytetradecanoyl-[acyl-carrier protein] + UDP-3-O-(3-hydroxytetradecanoyl)-D-glucosamine → Acyl carrier protein + H+ + UDP-2,3-bis(3-hydroxytetradecanoyl)glucosamine in the cytosol. UDP-3-O-(3-hydroxymyristoyl)glucosamine acyltransferase (EC 2.3.1.191), no gene assigned.
- 2,3-Bis(3-hydroxytetradecanoyl)-beta-D-glucosaminyl 1-phosphate + UDP-2,3-bis(3-hydroxytetradecanoyl)glucosamine → H+ + Lipid A Disaccharide + UDP in the cytosol. Lipid A disaccaride synthase (EC 2.4.1.182), no gene assigned.
- ATP + Lipid A Disaccharide → ADP + H+ + 2,3,2'3'-Tetrakis(beta-hydroxymyristoyl)-D-glucosaminyl-1,6-beta-D-glucosamine 1,4'-bisphosphate in the cytosol. Tetraacyldisaccharide 4'kinase (EC 2.7.1.130), no gene assigned.
- CMP-3-deoxy-D-manno-octulosonate + 2,3,2'3'-Tetrakis(beta-hydroxymyristoyl)-D-glucosaminyl-1,6-beta-D-glucosamine 1,4'-bisphosphate → CMP + H+ + KDO-lipid IV(A) in the cytosol. 3-deoxy-D-manno-octulosonic acid transferase (EC 2.4.99.12), no gene assigned.
- CMP-3-deoxy-D-manno-octulosonate + KDO-lipid IV(A) → CMP + H+ + KDO(2)-lipid IV(A) in the cytosol. 3-deoxy-D-manno-octulosonic acid transferase (EC 2.4.99.13), no gene assigned.
- Dodecanoyl-ACP (n-C12:0ACP) + KDO(2)-lipid IV(A) → Acyl carrier protein + KDO(2)-lipid IV(A) with laurate in the cytosol. Endotoxin Synthesis (lauroyl transferase) (EC 2.3.1.241), no gene assigned.
- KDO(2)-lipid IV(A) with laurate + Myristoyl-ACP (n-C14:0ACP) → Acyl carrier protein + KDO(2)-lipid (A) in the cytosol. Endotoxin Synthesis (myristoyl transferase) (EC 2.3.1.243), no gene assigned.
- ATP [cytosol] + H2O [cytosol] + KDO(2)-lipid (A) [cytosol] → ADP [cytosol] + H+ [cytosol] + Phosphate [cytosol] + KDO(2)-lipid (A) [periplasm]. Lipid A transport via ABC system (periplasm), encoded by sp_P33311_MDL2_YEAST.
- KDO(2)-lipid (A) [periplasm] → KDO(2)-lipid (A) [extracellular space]. Lipid A transport via vector (periplasm to extracellular), no gene assigned.
- H2O + UDP-2,3-bis(3-hydroxytetradecanoyl)glucosamine → 2 H+ + 2,3-Bis(3-hydroxytetradecanoyl)-beta-D-glucosaminyl 1-phosphate + UMP in the cytosol. UDP-sugar hydrolase (EC 3.6.1.54), no gene assigned.
- Undecaprenyl phosphate [periplasm] → Undecaprenyl phosphate [cytosol]. Undecaprenyl phosphate transport (cytoplasm to periplasm), no gene assigned.

Genes: sp_P33311_MDL2_YEAST, sp_P23060_MAK32_YEAST